AGORA2 Campylobacter coli H8: Unassigned
Organism: Campylobacter coli H8
5 reactions and 5 genes.

1. Propanoate:CoA ligase (AMP-forming) irreversible
   ATP + H+ + Propionate → Propinol adenylate + Diphosphate  (cytosol)
   Genes: CCO93_RS03725 or CCO93_RS05615 or acs [WP_002803255.1]

2. Propinol Adenylate:Coa Ligase (AMP-Forming) Ec:6.2.1.17 Ec:6.2.1.1
   Propinol adenylate + CoA ⇌ AMP + H+ + Propanoyl-CoA  (cytosol)
   Genes: CCO93_RS03725 or CCO93_RS05615 or acs [WP_002803255.1]
   MetaNetX MNXR5630

3. ATP:(R)-Glycerate 3-Phosphotransferase Ec:2.7.1.31
   ATP + D-glycerate → 3-Phospho-D-glycerate + ADP + H+  (cytosol)
   Genes: CCO93_RS03005
   MetaNetX MNXR2756

4. Isocitrate:NADP+ Oxidoreductase (Decarboxylating) Ec:1.1.1.42
   Isocitrate + NADP+ ⇌ oxalatosuccinate(3-) + H+ + NADPH  (cytosol)
   Genes: CCO93_RS07265
   KEGG R01899; MetaNetX MNXR105340

5. Oxalosuccinate:NADP+ Oxidoreductase (Decarboxylating) Ec:1.1.1.42
   oxalatosuccinate(3-) + H+ → 2-Oxoglutarate + CO2  (cytosol)
   Genes: CCO93_RS07265
   KEGG R00268; MetaNetX MNXR105305

Genes: CCO93_RS07265, CCO93_RS03725, CCO93_RS05615, acs, CCO93_RS03005